Organism: Homo sapiens
Category: Metabolic

Steps:
1. NADH + Dihydroxyacetone phosphate + Hydrogen Ion => NAD + Glycerol 3-phosphate; catalysed by Glycerol-3-phosphate dehydrogenase [NAD(+)], cytoplasmic (GPD1)
2. Isodocosanoyl-CoA + Glycerol 3-phosphate => Coenzyme A + LPA(i-22:0/0:0); catalysed by Glycerol-3-phosphate acyltransferase 1, mitochondrial (GPAM)
3. Heptadecanoyl-CoA + LPA(i-22:0/0:0) => Coenzyme A + PA(i-22:0/17:0); catalysed by 1-acyl-sn-glycerol-3-phosphate acyltransferase alpha (AGPAT1)
4. Water + PA(i-22:0/17:0) => DG(i-22:0/17:0/0:0) + Phosphate; catalysed by Phosphatidate phosphatase LPIN1 (LPIN1)
5. DG(i-22:0/17:0/0:0) + Lauroyl-CoA => Coenzyme A + TG(i-22:0/17:0/12:0); catalysed by Diacylglycerol O-acyltransferase 1 (DGAT1)

Linked pathways:
Glycolysis via Dihydroxyacetone phosphate

Proteins:
Glycerol-3-phosphate acyltransferase 1, mitochondrial (GPAM, Q9HCL2); Glycerol-3-phosphate dehydrogenase [NAD(+)], cytoplasmic (GPD1, P21695); 1-acyl-sn-glycerol-3-phosphate acyltransferase alpha (AGPAT1, Q99943); Diacylglycerol O-acyltransferase 1 (DGAT1, O75907); Phosphatidate phosphatase LPIN1 (LPIN1, Q14693)

Metabolites:
Coenzyme A; DG(i-22:0/17:0/0:0); Dihydroxyacetone phosphate; Glycerol 3-phosphate; Heptadecanoyl-CoA; Hydrogen Ion; Isodocosanoyl-CoA; LPA(i-22:0/0:0); Lauroyl-CoA; NAD; NADH; PA(i-22:0/17:0); Phosphate; TG(i-22:0/17:0/12:0); Water

Summary:
A triglyceride (TG, triacylglycerol, TAG, or triacylglyceride) is an ester derived from glycerol and three fatty acids. Triglycerides are the main constituents of body fat in humans and other animals, as well as vegetable fat. They are also present in the blood to enable the bidirectional transference of adipose fat and blood glucose from the liver, and are a major component of human skin oils. (Wikipedia) De novo biosynthesis of triglycerides is also known as the phosphatidic acid pathway, and it is mainly associated with the liver and adipose tissue. All membrane-localized enzymes are coloured dark green in the image. First, dihydroxyacetone phosphate (or glycerone phosphate) from glycolysis is used by the cytosolic enzyme glycerol-3-phosphate dehydrogenase [NAD(+)] to synthesize sn-glycerol 3-phosphate. Second, the mitochondrial outer membrane enzyme glycerol-3-phosphate acyltransferase esterifies an acyl-group to the sn-1 position of sn-glycerol 3-phosphate to form 1-acyl-sn-glycerol 3-phosphate (lysophosphatidic acid or LPA). The next three steps are localized to the endoplasmic reticulum membrane. The enzyme 1-acyl-sn-glycerol-3-phosphate acyltransferase converts LPA into phosphatidic acid (1,2-diacyl-sn-glycerol 3-phosphate) by esterifying an acyl-group to the sn-2 position of the glycerol backbone. Next, magnesium-dependent phosphatidate phosphatase catalyzes the conversion of phosphatidic acid into diacylglycerol. Last, the enzyme diacylglycerol O-acyltransferase synthesizes triacylglycerol from diacylglycerol and a fatty acyl-CoA.

References:
PMID 18238778, PMID 21873652, PMID 16214399, PMID 8944226, PMID 24549054, PMID 7772607, PMID 14702039, PMID 17974005

Pathway: De Novo Triacylglycerol Biosynthesis TG(i-22:0/17:0/12:0) (SMP0041754, PW042658)